AGORA2 Staphylococcus aureus subsp aureus CIG149: Glycine, serine, alanine, and threonine metabolism
Organism: Staphylococcus aureus subsp aureus CIG149
22 reactions and 23 genes.

reaction | equation | compartment | EC | gene rule | PMID
aspartate kinase, irreversible | L-aspartate + ATP → 4-Phospho-L-aspartate + ADP | cytosol | - | 931453.3.1905.peg or 931453.3.1972.peg | -
aspartate-semialdehyde dehydrogenase | L-Aspartate 4-semialdehyde + NADP+ + phosphate ⇌ 4-Phospho-L-aspartate + H+ + NADPH | cytosol | 1.2.1.11 | 931453.3.1973_2.peg | -
choline dehydrogenase | Choline + NAD+ → betaine aldehyde + H+ + NADH | cytosol | 1.1.1.-, 1.1.1.1 | DH47_RS06635 | -
betaine-aldehyde dehydrogenase | betaine aldehyde + H2O + NAD+ → glycine betaine + 2 H+ + NADH | cytosol | 1.2.1.8 | DH47_RS06640 | -
betaine-aldehyde dehydrogenase | betaine aldehyde + H2O + NADP+ → glycine betaine + 2 H+ + NADPH | cytosol | 1.2.1.8 | DH47_RS06640 | -
glycerate dehydrogenase | H+ + 3-hydroxypyruvate + NADH ⇌ D-glycerate + NAD+ | cytosol | 1.1.1.29 | DH47_RS05215 or DH47_RS11680 | -
Glycerate dehydrogenase (NADP) | H+ + 3-hydroxypyruvate + NADPH ⇌ D-glycerate + NADP+ | cytosol | 1.1.1.79, 1.1.1.81 | DH47_RS11680 or DH47_RS05215 | -
homoserine dehydrogenase (NADH) | L-homoserine + NAD+ ⇌ L-Aspartate 4-semialdehyde + H+ + NADH | cytosol | 1.1.1.3 | 931453.3.1906.peg | -
homoserine dehydrogenase (NADPH) | L-homoserine + NADP+ ⇌ L-Aspartate 4-semialdehyde + H+ + NADPH | cytosol | 1.1.1.3 | 931453.3.1906.peg | -
homoserine kinase | ATP + L-homoserine → ADP + H+ + O-phosphonato-L-homoserine(2-) | cytosol | 2.7.1.39 | 931453.3.1908_6.peg | -
Threonine Synthase | H2O + O-phosphonato-L-homoserine(2-) → phosphate + L-threonine | cytosol | 4.2.3.1 | 931453.3.1907.peg | -
Threonine aldolase | L-threonine → Acetaldehyde + Glycine | cytosol | - | 931453.3.1894.peg | -
glycine-cleavage complex | Glycine + H+ + Lipoylprotein → S-Aminomethyldihydrolipoylprotein + CO2 | cytosol | 1.4.4.2 | DH47_RS15230 or DH47_RS15235 | -
glycine cleavage complex | S-Aminomethyldihydrolipoylprotein + 5,6,7,8-Tetrahydrofolate → Dihydrolipolprotein + 5,10-Methylenetetrahydrofolate + Ammonium | cytosol | 2.1.2.10 | DH47_RS11550 and DH47_RS15240 | -
glycine-cleavage complex | Dihydrolipolprotein + NAD+ → H+ + Lipoylprotein + NADH | cytosol | 1.8.1.4 | (unknown gene and DH47_RS11550) or (DH47_RS15230 and DH47_RS15235 and DH47_RS11550) | -
Glycine Hydroxymethyltransferase, Reversible | L-serine + 5,6,7,8-Tetrahydrofolate ⇌ Glycine + H2O + 5,10-Methylenetetrahydrofolate | cytosol | 2.1.2.1 | 931453.3.2746.peg | -
glycine C-acetyltransferase irreversible | Acetyl-CoA + Glycine → L-2-amino-3-oxobutanoic acid + CoA | cytosol | - | 931453.3.1150_4.peg | -
L-threonine dehydrogenase | NAD+ + L-threonine → L-2-amino-3-oxobutanoic acid + H+ + NADH | cytosol | 1.1.1.103 | 931453.3.1153.peg | -
L-Threonine Deaminase | L-threonine → 2-Oxobutanoate + Ammonium | cytosol | 4.3.1.19 | 931453.3.2017_2.peg or 931453.3.793_3.peg | -
3-Phospho-D-glycerateNAD+ 2-oxidoreductase | 3-Phospho-D-glycerate + NAD+ ⇌ 3-phosphonatooxypyruvate(3-) + H+ + NADH | cytosol | 1.1.1.95 | DH47_RS16145 | -
Phosphoserine Transaminase | 3-phosphonatooxypyruvate(3-) + L-glutamate → 2-Oxoglutarate + O-Phospho-L-serine | cytosol | 2.6.1.52 | 931453.3.2399_3.peg | -
Phosphoserine Phosphatase (L-Serine) | H2O + O-Phospho-L-serine → phosphate + L-serine | cytosol | 3.1.3.3 | 931453.3.2401_4.peg | -

Genes: 931453.3.1973_2.peg, 931453.3.1905.peg, 931453.3.1972.peg, DH47_RS06640, DH47_RS06635, DH47_RS15230, DH47_RS15235, DH47_RS11550, DH47_RS15240, 931453.3.2746.peg, 931453.3.1150_4.peg, DH47_RS05215, DH47_RS11680, 931453.3.1906.peg, 931453.3.1908_6.peg, DH47_RS16145, 931453.3.2399_3.peg, 931453.3.2401_4.peg, 931453.3.1894.peg, 931453.3.1153.peg, 931453.3.2017_2.peg, 931453.3.793_3.peg, 931453.3.1907.peg